Pathway: Riboflavin metabolism - Chlamydia trachomatis L2b/UCH-1/proctitis
KEGG pathway ctl00740
Organism: Chlamydia trachomatis L2b/UCH-1/proctitis (Prokaryotes > Bacteria > Chlamydiota > Chlamydia)
Derived from the reference map by orthology, which does not show that the pathway is active here.
Class: Metabolism > Metabolism of cofactors and vitamins

## Riboflavin biosynthesis, plants and bacteria, GTP => riboflavin/FMN/FAD (module M00125, partly present)
Step 1: GTP => 2,5-Diamino-6-(5-phospho-D-ribosylamino)pyrimidin-4(3H)-one. GTP + 4 H2O <=> Formate + 2,5-Diamino-6-(5-phospho-D-ribosylamino)pyrimidin-4(3H)-one + 2 Orthophosphate (R00425, EC 3.5.4.25). Catalysed by 3,4-dihydroxy 2-butanone 4-phosphate synthase / GTP cyclohydrolase II: ribA (CTLon_0100).
Step 2: 2,5-Diamino-6-(5-phospho-D-ribosylamino)pyrimidin-4(3H)-one => 5-Amino-6-(5'-phosphoribosylamino)uracil. 2,5-Diamino-6-(5-phospho-D-ribosylamino)pyrimidin-4(3H)-one + H2O <=> 5-Amino-6-(5'-phosphoribosylamino)uracil + Ammonia (R03459, EC 3.5.4.26). Catalysed by diaminohydroxyphosphoribosylaminopyrimidine deaminase / 5-amino-6-(5-phosphoribosylamino)uracil reductase: ribD (CTLon_0099).
Step 3: 5-Amino-6-(5'-phosphoribosylamino)uracil => 5-Amino-6-(5'-phospho-D-ribitylamino)uracil. 5-Amino-6-(5'-phospho-D-ribitylamino)uracil + NADP+ <=> 5-Amino-6-(5'-phosphoribosylamino)uracil + NADPH + H+ (R03458, EC 1.1.1.193). Catalysed by diaminohydroxyphosphoribosylaminopyrimidine deaminase / 5-amino-6-(5-phosphoribosylamino)uracil reductase: ribD.
Step 4: 5-Amino-6-(5'-phospho-D-ribitylamino)uracil => 5-Amino-6-(1-D-ribitylamino)uracil. Reaction R07280. No gene is listed for this step.
Step 5: New starting compound: D-Ribulose 5-phosphate => L-3,4-Dihydroxybutan-2-one 4-phosphate. D-Ribulose 5-phosphate <=> L-3,4-Dihydroxybutan-2-one 4-phosphate + Formate (R07281, EC 4.1.99.12). Catalysed by 3,4-dihydroxy 2-butanone 4-phosphate synthase / GTP cyclohydrolase II: ribA.
Step 6: 5-Amino-6-(1-D-ribitylamino)uracil + L-3,4-Dihydroxybutan-2-one 4-phosphate => 6,7-Dimethyl-8-(D-ribityl)lumazine. 5-Amino-6-(1-D-ribitylamino)uracil + L-3,4-Dihydroxybutan-2-one 4-phosphate <=> 6,7-Dimethyl-8-(D-ribityl)lumazine + 2 H2O + Orthophosphate (R04457, EC 2.5.1.78). Catalysed by 6,7-dimethyl-8-ribityllumazine synthase: ribH (CTLon_0101).
Step 7: 6,7-Dimethyl-8-(D-ribityl)lumazine => Riboflavin. 2 6,7-Dimethyl-8-(D-ribityl)lumazine <=> Riboflavin + 5-Amino-6-(1-D-ribitylamino)uracil (R00066, EC 2.5.1.9). Catalysed by riboflavin synthase: ribC (CTLon_0658).
Step 8: Riboflavin => FMN. ATP + Riboflavin <=> ADP + FMN (R00549, EC 2.7.1.26). Catalysed by riboflavin kinase / FMN adenylyltransferase: ribF (CTLon_0344).
Step 9: FMN => FAD. ATP + FMN <=> Diphosphate + FAD (R00161, EC 2.7.7.2). Catalysed by riboflavin kinase / FMN adenylyltransferase: ribF.

## Further reactions
  Dimethylallyl phosphate + Reduced FMN => Prenylated FMNH2. Dimethylallyl phosphate + Reduced FMN <=> Prenylated FMNH2 + Orthophosphate (R11225, EC 2.5.1.129). Catalysed by flavin prenyltransferase: CTLon_0467.
